SRR9274984.asm1 (Gibbons-Lab/2021_microbiome_course_data): Transport, Outer Membrane
Organism: an organism or community that the file does not name
19 reactions.
The model file names no subsystems; reactions are grouped by the subsystem or pathway that their identifiers have in BiGG, VMH, KEGG or MetaCyc, so a group may be only a fragment of its pathway.

- 2,5-diketo-D-gluconate [extracellular space] <=> 2,5-diketo-D-gluconate [periplasm]. 2 5 diketo D gluconate transport via diffusion  extracellular to periplasm, no gene assigned.
- 2-Dehydro-D-gluconate [extracellular space] <=> 2-Dehydro-D-gluconate [periplasm]. Ketogluconate transport via diffusion  extracellular to periplasm, no gene assigned. MetaNetX MNXR94791.
- 3-Oxoadipate [extracellular space] <=> 3-Oxoadipate [periplasm]. 3OXOADPt LPAREN ex RPAREN, no gene assigned. MetaNetX MNXR94968.
- 4-Hydroxybenzoate [extracellular space] <=> 4-Hydroxybenzoate [periplasm]. 4-Hydroxybenzoate transport (extracellular), no gene assigned. MetaNetX MNXR95013.
- Beta Alaninamide [extracellular space] <=> Beta Alaninamide [periplasm]. Beta Alaninamide transport via diffusion  extracellular to periplasm, no gene assigned.
- Benzyl alcohol [periplasm] <=> Benzyl alcohol [extracellular space]. Benzyl alcohol transport via diffusion (extraorganism to periplasm), no gene assigned. MetaNetX MNXR96361.
- Carbon monoxide [extracellular space] <=> Carbon monoxide [periplasm]. Co transport via diffusion (extracellular to periplasm), spontaneous (no gene). MetaNetX MNXR96863.
- Creatine cytosol [extracellular space] <=> Creatine cytosol [periplasm]. Creatine transport via diffusion  extracellular to periplasm, no gene assigned.
- Creatinine [extracellular space] <=> Creatinine [periplasm]. Creatinine transport via diffusion  extracellular to periplasm, no gene assigned.
- Fe(III)dicitrate [extracellular space] + H+ [periplasm] => Fe(III)dicitrate [periplasm] + H+ [cytosol]. Ferric-dicitrate transport via ton system (extracellular), no gene assigned. MetaNetX MNXR99509.
- Fe-enterobactin [extracellular space] + H+ [periplasm] => Fe-enterobactin [periplasm] + H+ [cytosol]. Fe-enterobactin transport via ton system (extracellular), no gene assigned. MetaNetX MNXR99549.
- Glutarate [extracellular space] <=> Glutarate [periplasm]. Glutarate transport via diffusion  extracellular to periplasm, no gene assigned.
- Bicarbonate [extracellular space] <=> Bicarbonate [periplasm]. Bicarbonate transport via diffusion (extracellular to periplasm), no gene assigned. Rhea 28695, 28696; MetaNetX MNXR100484.
- Indole 3 acetate [periplasm] <=> Indole 3 acetate [extracellular space]. Indole 3 acetate transport  exterior, no gene assigned.
- Maltohexaose [extracellular space] => Maltohexaose [periplasm]. Maltohexaose transport via diffusion (extracellular to periplasm) irreversible, no gene assigned. MetaNetX MNXR101354.
- Maltose [extracellular space] => Maltose [periplasm]. MaltoseMaltotriose transport via diffusion (extracellular to periplasm) irreversible, no gene assigned. Rhea 33171, 33172; MetaNetX MNXR101364.
- 3 hydroxy 5Z 8Z tetradecedienic acid [periplasm] <=> 3 hydroxy 5Z 8Z tetradecedienic acid [extracellular space]. R 3 Hydroxy acid transport diffusion C142  extracellularperiplasm, no gene assigned.
- H+ [periplasm] + Salmochelin-S4-Fe-III [extracellular space] => H+ [cytosol] + Salmochelin-S4-Fe-III [periplasm]. Salmochelin S4 Fe III transport via ton system extracellular, no gene assigned. MetaNetX MNXR104258.
- 2 4 6 Trinitrotoluene [extracellular space] => 2 4 6 Trinitrotoluene [periplasm]. Trinitrotoluene transport via diffusion  extracellular to periplasm  irreversible, no gene assigned.